output (mishakula-group/BioEMMA_article): pyruvate fermentation to (R)-acetoin II
Organism: an organism or community that the file does not name
7 reactions and 5 genes.

1. pyruvate:pyruvate acetaldehydetransferase (decarboxylating) (rxn00003_c0), EC 2.2.1.6
   H+ + 2 Pyruvate → CO2 + ALCTT  (cytosol)
   Genes: (BJKHBEAE_00532 or BJKHBEAE_01571 or BJKHBEAE_02105 or BJKHBEAE_03840) and BJKHBEAE_01572

2. 2-Acetolactate pyruvate-lyase (carboxylating) (rxn02185_c0), EC 2.2.1.6
   ALCTT + TPP ⇌ Pyruvate + 2-Hydroxyethyl-ThPP  (cytosol)
   Genes: (BJKHBEAE_00532 or BJKHBEAE_01571 or BJKHBEAE_02105 or BJKHBEAE_03840) and BJKHBEAE_01572

3. pyruvate:thiamin diphosphate acetaldehydetransferase (decarboxylating) (rxn00011_c0), EC 2.2.1.6
   H+ + Pyruvate + TPP → CO2 + 2-Hydroxyethyl-ThPP  (cytosol)
   Genes: (BJKHBEAE_00532 or BJKHBEAE_01571 or BJKHBEAE_02105 or BJKHBEAE_03840) and BJKHBEAE_01572

4. (S)-2-Aceto-2-hydroxybutanoate pyruvate-lyase (carboxylating) (rxn03194_c0), EC 2.2.1.6
   2-Hydroxyethyl-ThPP + 2-Oxobutyrate ⇌ TPP + 2-Aceto-2-hydroxybutanoate  (cytosol)
   Genes: (BJKHBEAE_00532 or BJKHBEAE_01571 or BJKHBEAE_02105 or BJKHBEAE_03840) and BJKHBEAE_01572

5. (S)-2-Acetolactate pyruvate-lyase (carboxylating) (rxn15491_c0), EC 2.2.1.6
   TPP + (2S)-2-hydroxy-2-methyl-3-oxobutanoate ⇌ Pyruvate + 2-Hydroxyethyl-ThPP  (cytosol)
   Genes: (BJKHBEAE_00532 or BJKHBEAE_01571 or BJKHBEAE_02105 or BJKHBEAE_03840) and BJKHBEAE_01572

6. pyruvate:2-oxobutanoate acetaldehydetransferase (decarboxylating) (rxn08043_c0), EC 2.2.1.6
   H+ + Pyruvate + 2-Oxobutyrate → CO2 + 2-Aceto-2-hydroxybutanoate  (cytosol)
   Genes: (BJKHBEAE_00532 or BJKHBEAE_01571 or BJKHBEAE_02105 or BJKHBEAE_03840) and BJKHBEAE_01572

7. pyruvate:pyruvate acetaldehydetransferase (decarboxylating) (rxn15021_c0), EC 2.2.1.6
   H+ + 2 Pyruvate → CO2 + (2S)-2-hydroxy-2-methyl-3-oxobutanoate  (cytosol)
   Genes: (BJKHBEAE_00532 or BJKHBEAE_01571 or BJKHBEAE_02105 or BJKHBEAE_03840) and BJKHBEAE_01572